One subsystem of Path2Models BMID000000140465, a genome-scale metabolic model of Aggregatibacter aphrophilus (strain NJ8700): 19 reactions and 34 genes.
The model assigns no subsystems; reactions are grouped by the KEGG pathway of their KEGG reaction, so a group may be only a fragment of its pathway. Arrows are two-way because the pipeline did not curate directions.

1. D-fructose-1,6-bisphosphate D-glyceraldehyde-3-phosphate-lyase (glycerone-phosphate-forming), EC 4.1.2.13
   D-fructofuranose 1,6-bisphosphate(4-) <-> D-glyceraldehyde 3-phosphate + glycerone phosphate  (intracellular)
   Genes: NT05HA_1725 or MetaCyc_GHVL_811_MONOMER or MetaCyc_GHVL_1685_MONOMER
   KEGG R01068, R01070

2. D-glyceraldehyde-3-phosphate:NAD+ oxidoreductase (phosphorylating), EC 1.2.1.12, 1.2.1.13, 1.2.1.59
   H(+) + NADH(2-) + 3-phosphonato-D-glyceroyl phosphate(4-) <-> D-glyceraldehyde 3-phosphate + NAD(+) + phosphate  (intracellular)
   Genes: NT05HA_1425 or MetaCyc_GHVL_1390_MONOMER
   KEGG R01061

3. D-glyceraldehyde-3-phosphate aldose-ketose-isomerase, EC 5.3.1.1
   glycerone phosphate <-> D-glyceraldehyde 3-phosphate  (intracellular)
   Genes: NT05HA_0090 or MetaCyc_GHVL_90_MONOMER
   KEGG R01015

4. Sedoheptulose-7-phosphate:D-glyceraldehyde-3-phosphate glycolaldehyde transferase, EC 2.2.1.1
   sedoheptulose 7-phosphate(2-) + D-glyceraldehyde 3-phosphate <-> D-xylulose 5-phosphate(2-) + D-ribose 5-phosphate  (intracellular)
   Genes: NT05HA_1122 or NT05HA_1123 or NT05HA_1937 or MetaCyc_GHVL_1900_MONOMER
   KEGG R01641

5. D-ribose-5-phosphate aldose-ketose-isomerase, EC 5.3.1.20, 5.3.1.6
   D-ribulose 5-phosphate(2-) <-> D-ribose 5-phosphate  (intracellular)
   Genes: NT05HA_2354 or MetaCyc_GHVL_2314_MONOMER
   KEGG R01056

6. D-Ribulose-5-phosphate 3-epimerase, EC 5.1.3.1
   D-xylulose 5-phosphate(2-) <-> D-ribulose 5-phosphate(2-)  (intracellular)
   Genes: NT05HA_1949 or MetaCyc_GHVL_1912_MONOMER
   KEGG R01529

7. D-Fructose 6-phosphate:D-glyceraldehyde-3-phosphate glycolaldehyde transferase, EC 2.2.1.1
   D-xylulose 5-phosphate(2-) + D-erythrose 4-phosphate(2-) <-> D-glyceraldehyde 3-phosphate + beta-D-fructofuranose 6-phosphate(2-)  (intracellular)
   Genes: NT05HA_1122 or NT05HA_1123 or NT05HA_1937 or MetaCyc_GHVL_1900_MONOMER
   KEGG R01067, R01830

8. D-glyceraldehyde-3-phosphate:NADP+ oxidoreductase (phosphorylating), EC 1.2.1.13, 1.2.1.59
   H(+) + 3-phosphonato-D-glyceroyl phosphate(4-) + NADPH <-> NADP(+) + D-glyceraldehyde 3-phosphate + phosphate  (intracellular)
   Genes: NT05HA_1425 or MetaCyc_GHVL_1390_MONOMER
   KEGG R01063

9. (S)-Malate:NADP+ oxidoreductase(oxaloacetate-decarboxylating), EC 1.1.1.38, 1.1.1.39, 1.1.1.40, 4.1.1.3
   CO(2) + pyruvate + NADPH <-> NADP(+) + (S)-malate  (intracellular)
   Genes: NT05HA_0023 or MetaCyc_GHVL_24_MONOMER or MetaCyc_GHVL_1077_MONOMER
   KEGG R00216

10. (S)-malate:NAD+ oxidoreductase, EC 1.1.1.299, 1.1.1.37, 1.1.1.38
   H(+) + NADH(2-) + oxaloacetate <-> NAD(+) + (S)-malate  (intracellular)
   Genes: NT05HA_1109
   KEGG R00342

11. (S)-malate:NAD+ oxidoreductase (decarboxylating), EC 1.1.1.38, 1.1.1.39, 1.1.1.40, 4.1.1.3
   NAD(+) + (S)-malate <-> NADH(2-) + CO(2) + pyruvate  (intracellular)
   Genes: NT05HA_0023 or MetaCyc_GHVL_24_MONOMER or MetaCyc_GHVL_1077_MONOMER
   KEGG R00214

12. ATP:oxaloacetate carboxy-lyase (transphosphorylating;phosphoenolpyruvate-forming), EC 4.1.1.49
   CO(2) + ADP + phosphoenolpyruvate <-> ATP + oxaloacetate  (intracellular)
   Genes: NT05HA_1606 or NT05HA_0902 or MetaCyc_GHVL_873_MONOMER or MetaCyc_GHVL_1567_MONOMER
   KEGG R00341

13. L-Aspartate:2-oxoglutarate aminotransferase, EC 2.6.1.1
   oxaloacetate + L-glutamate <-> 2-oxoglutarate + L-aspartate(1-)  (intracellular)
   Genes: NT05HA_0782 or MetaCyc_GHVL_2325_MONOMER
   KEGG R00355

14. L-Alanine:2-oxoglutarate aminotransferase, EC 2.6.1.2
   pyruvate + L-glutamate <-> 2-oxoglutarate + L-alanine zwitterion  (intracellular)
   Genes: NT05HA_2365
   KEGG R00258

15. phosphate:oxaloacetate carboxy-lyase (adding phosphate;phosphoenolpyruvate-forming), EC 4.1.1.31
   H(+) + oxaloacetate + phosphate <-> CO(2) + H2O + phosphoenolpyruvate  (intracellular)
   Genes: NT05HA_0902 or NT05HA_1606
   KEGG R00345

16. (S)-malate:NADP+ oxidoreductase, EC 1.1.1.299, 1.1.1.82
   H(+) + oxaloacetate + NADPH <-> NADP(+) + (S)-malate  (intracellular)
   Genes: NT05HA_1109 or MetaCyc_GHVL_1077_MONOMER
   KEGG R00343

17. D-Fructose-1,6-bisphosphate 1-phosphohydrolase, EC 3.1.3.11
   H2O + D-fructofuranose 1,6-bisphosphate(4-) <-> beta-D-fructofuranose 6-phosphate(2-) + phosphate  (intracellular)
   Genes: NT05HA_1408 or NT05HA_1988 or NT05HA_0107 or MetaCyc_GHVL_1372_MONOMER or MetaCyc_GHVL_1951_MONOMER
   KEGG R00762, R04780

18. Sedoheptulose 1,7-bisphosphate D-glyceraldehyde-3-phosphate-lyase, EC 4.1.2.-, 4.1.2.13
   D-erythrose 4-phosphate(2-) + glycerone phosphate <-> sedoheptulose 1,7-bisphosphate(4-)  (intracellular)
   Genes: NT05HA_1725
   KEGG R01829

19. ATP:3-phospho-D-glycerate 1-phosphotransferase, EC 2.7.2.3
   3-phosphonato-D-glyceroyl phosphate(4-) + ADP <-> 3-phospho-D-glycerate + ATP  (intracellular)
   Genes: NT05HA_1724 or MetaCyc_GHVL_1684_MONOMER or MetaCyc_GHVL_1720_MONOMER
   KEGG R01512

Genes: NT05HA_1725, MetaCyc_GHVL_811_MONOMER, MetaCyc_GHVL_1685_MONOMER, NT05HA_1425, MetaCyc_GHVL_1390_MONOMER, NT05HA_0090, MetaCyc_GHVL_90_MONOMER, NT05HA_1408, NT05HA_1988, NT05HA_0107, MetaCyc_GHVL_1372_MONOMER, MetaCyc_GHVL_1951_MONOMER, NT05HA_1724, MetaCyc_GHVL_1684_MONOMER, MetaCyc_GHVL_1720_MONOMER, NT05HA_1606, NT05HA_0902, MetaCyc_GHVL_873_MONOMER, MetaCyc_GHVL_1567_MONOMER, NT05HA_1109, NT05HA_1122, NT05HA_1123, NT05HA_1937, MetaCyc_GHVL_1900_MONOMER, NT05HA_2354, MetaCyc_GHVL_2314_MONOMER, NT05HA_1949, MetaCyc_GHVL_1912_MONOMER, NT05HA_0782, MetaCyc_GHVL_2325_MONOMER, NT05HA_2365, NT05HA_0023, MetaCyc_GHVL_24_MONOMER, MetaCyc_GHVL_1077_MONOMER

Subsystem: Carbon fixation in photosynthetic organisms